One subsystem of S5_minglc_871_04-11-2021 (andreas-wagner-uzh/community-assembly-2022), a genome-scale metabolic model of an organism or community that the file does not name: 3 reactions.
The model file names no subsystems; reactions are grouped by the subsystem or pathway that their identifiers have in BiGG, VMH, KEGG or MetaCyc, so a group may be only a fragment of its pathway.

1. 1-Deoxy-D-xylulose-5-phosphate pyruvate-lyase (carboxylating)
   Pyruvate + Glyceraldehyde3-phosphate => CO2 + dxyl5p  (cytosol)

2. ATP:thiamin pyrophosphotransferase
   ATP + thm => AMP + TPP  (cytosol)

3. glycine oxidase
   Glycine => 2 H+ + dhgly  (cytosol)

Subsystem: Thiamine metabolism